Escherichia_28 (cgj-tang/MAMBO_MCMC_run): Arginine and proline metabolism
Organism: an organism or community that the file does not name
25 reactions and 23 genes.
The model file names no subsystems; reactions are grouped by the subsystem or pathway that their identifiers have in BiGG, VMH, KEGG or MetaCyc, so a group may be only a fragment of its pathway.

1. L-Arginine carboxy-lyase (rxn00405_c0), EC 4.1.1.19
   L-Arginine + H+ => CO2 + Agmatine  (cytosol_0)
   Genes: (kb|g.3201.peg.4020) or (kb|g.3201.peg.1309)

2. Agmatine amidinohydrolase (rxn00858_c0), EC 3.5.3.11
   H2O + Agmatine => Urea + Putrescine  (cytosol_0)
   Genes: kb|g.3201.peg.4155

3. putrescine:2-oxoglutarate aminotransferase (rxn00856_c0), EC 2.6.1.29, 2.6.1.82
   2-Oxoglutarate + Putrescine <=> L-Glutamate + 4-Aminobutanal  (cytosol_0)
   Genes: kb|g.3201.peg.1137

4. N2-succinyl-L-ornithine:2-oxoglutarate 5-aminotransferase (rxn02944_c0), EC 2.6.1.13, 2.6.1.81
   2-Oxoglutarate + N2-Succinyl-L-ornithine <=> L-Glutamate + N-Succinyl-L-glutamate 5-semialdehyde  (cytosol_0)
   Genes: kb|g.3201.peg.4250

5. N2-Acetyl-L-ornithine:2-oxoglutarate aminotransferase (rxn01637_c0), EC 2.6.1.11
   2-Oxoglutarate + N-Acetylornithine <=> L-Glutamate + 2-Acetamido-5-oxopentanoate  (cytosol_0)
   Genes: kb|g.3201.peg.835

6. N-succinyl-L-glutamate amidohydrolase (rxn00291_c0), EC 3.5.1.96
   H2O + N-Succinyl-L-glutamate <=> L-Glutamate + Succinate  (cytosol_0)
   Genes: kb|g.3201.peg.4107

7. ATP:L-glutamate 5-phosphotransferase (rxn00179_c0), EC 2.7.2.11
   ATP + L-Glutamate + H+ <=> ADP + L-Glutamyl 5-phosphate  (cytosol_0)
   Genes: kb|g.3201.peg.81

8. L-Glutamate-5-semialdehyde:NADP+ 5-oxidoreductase (phosphorylationg) (rxn02373_c0), EC 1.2.1.41
   NADPH + L-Glutamyl 5-phosphate => NADP + Phosphate + L-Glutamate5-semialdehyde  (cytosol_0)
   Genes: kb|g.3201.peg.882

9. L-Glutamate 5-semialdehyde:NAD+ oxidoreductase (rxn00183_c0), EC 1.2.1.88, 1.5.1.12
   H2O + NAD + L-Glutamate5-semialdehyde => NADH + L-Glutamate + 2 H+  (cytosol_0)
   Genes: kb|g.3201.peg.2985

10. Acetyl-CoA:L-glutamate N-acetyltransferase (rxn00192_c0), EC 2.3.1.1
   Acetyl-CoA + L-Glutamate => CoA + H+ + N-Acetyl-L-glutamate  (cytosol_0)
   Genes: kb|g.3201.peg.4029

11. ATP:N-acetyl-L-glutamate 5-phosphotransferase (rxn01917_c0), EC 2.7.2.8
   ATP + H+ + N-Acetyl-L-glutamate <=> ADP + n-acetylglutamyl-phosphate  (cytosol_0)
   Genes: kb|g.3201.peg.2159

12. N-Acetyl-L-glutamate-5-semialdehyde:NADP+ 5-oxidoreductase (rxn02465_c0), EC 1.2.1.38
   NADPH + n-acetylglutamyl-phosphate => NADP + Phosphate + 2-Acetamido-5-oxopentanoate  (cytosol_0)
   Genes: kb|g.3201.peg.2609

13. L-glutamate 5-semialdehyde dehydratase (spontaneous) (rxn02374_c0)
   L-Glutamate5-semialdehyde => H2O + H+ + 1-Pyrroline-5-carboxylate  (cytosol_0)
   Genes: unknown gene

14. L-Proline:NAD+ 5-oxidoreductase (rxn00929_c0), EC 1.5.1.2
   NAD + L-Proline <=> NADH + H+ + 1-Pyrroline-5-carboxylate  (cytosol_0)
   Genes: kb|g.3201.peg.3284

15. Proline dehydrogenase (rxn09188_c0), EC 1.5.99.8
   FAD + L-Proline <=> FADH2 + 1-Pyrroline-5-carboxylate  (cytosol_0)
   Genes: kb|g.3201.peg.2985

16. L-Proline:NADP+ 5-oxidoreductase (rxn00931_c0), EC 1.5.1.2
   NADP + L-Proline <=> NADPH + H+ + 1-Pyrroline-5-carboxylate  (cytosol_0)
   Genes: kb|g.3201.peg.3284

17. N-succinyl-L-glutamate 5-semialdehyde:NAD+ oxidoreductase (rxn03422_c0), EC 1.2.1.-, 1.2.1.71
   H2O + NAD + N-Succinyl-L-glutamate 5-semialdehyde => NADH + 2 H+ + N-Succinyl-L-glutamate  (cytosol_0)
   Genes: kb|g.3201.peg.4589

18. succinyl-CoA:L-arginine N2-succinyltransferase (rxn00601_c0), EC 2.3.1.109
   L-Arginine + Succinyl-CoA => CoA + H+ + N2-Succinyl-L-arginine  (cytosol_0)
   Genes: kb|g.3201.peg.4494

19. N2-succinyl-L-arginine iminohydrolase (decarboxylating) (rxn02927_c0), EC 2.6.1.69, 3.5.3.23
   2 H2O + 2 H+ + N2-Succinyl-L-arginine => CO2 + 2 NH3 + N2-Succinyl-L-ornithine  (cytosol_0)
   Genes: (kb|g.3201.peg.4807) or (kb|g.3201.peg.4938)

20. rxn05126 (rxn05126_c0), EC 1.2.1.-
   H2O + NAD + gamma-glutamyl-gamma-butyraldehyde => NADH + 2 H+ + gamma-Glutamyl-GABA  (cytosol_0)
   Genes: kb|g.3201.peg.1081

21. Urea-1-carboxylate amidohydrolase (rxn00002_c0), EC 3.5.1.54
   H2O + 3 H+ + Allophanate => 2 CO2 + 2 NH3  (cytosol_0)
   Genes: (kb|g.3201.peg.735) and (kb|g.3201.peg.859)

22. gamma-glutamyl-gamma aminobutyric acid dehydrogenase (rxn05127_c0), EC 1.2.1.-
   H2O + NADP + gamma-glutamyl-gamma-butyraldehyde => NADPH + 2 H+ + gamma-Glutamyl-GABA  (cytosol_0)
   Genes: kb|g.3201.peg.1081

23. N2-Acetyl-L-ornithine amidohydrolase (rxn00469_c0), EC 3.5.1.14, 3.5.1.16
   H2O + N-Acetylornithine <=> Acetate + Ornithine  (cytosol_0)
   Genes: kb|g.3201.peg.2198

24. Carbamoyl-phosphate:L-ornithine carbamoyltransferase (rxn01019_c0), EC 2.1.3.3
   Ornithine + Carbamoylphosphate => Phosphate + 2 H+ + Citrulline  (cytosol_0)
   Genes: kb|g.3201.peg.2222

25. trans-4-Hydroxy-L-proline:NAD+ oxidoreductase (rxn02359_c0), EC 1.5.-.-
   FAD + trans-4-Hydroxy-L-proline <=> FADH2 + 3-Hydroxy-L-1-pyrroline-5-carboxylate  (cytosol_0)
   Genes: kb|g.3201.peg.2985